SRR9222181.asm1 (Gibbons-Lab/2021_microbiome_course_data): Alternate Carbon Metabolism
Organism: an organism or community that the file does not name
74 reactions and 31 genes.
The model file names no subsystems; reactions are grouped by the subsystem or pathway that their identifiers have in BiGG, VMH, KEGG or MetaCyc, so a group may be only a fragment of its pathway.

- (S)-Propane-1,2-diol [extracellular space] ⇌ (S)-Propane-1,2-diol [cytosol]. S-Propane-1,2-diol facilitated transport, no gene assigned.
- H+ + L-Lactaldehyde + NADH ⇌ (S)-Propane-1,2-diol + NAD+ in the cytosol. Lacaldehyde reductase (S-propane-1,2-diol forming) (EC 1.1.1.77), encoded by k141_653_31.
- (S)-Propane-1,2-diol → H2O + Propanal in the cytosol. Propanediol dehydratase (EC 4.2.1.28), no gene assigned.
- H2O + NADP+ + Propanal → 2 H+ + NADPH + Propionate (n-C3:0) in the cytosol. Aldehyde dehydrogenase (propanal, NADP), encoded by k141_653_31.
- ADP + Propanoyl phosphate ⇌ ATP + Propionate (n-C3:0) in the cytosol. Propionate kinase (EC 2.7.2.15), no gene assigned.
- 3-Hydroxypropanal + H+ + NADPH ⇌ 1,3-Propanediol + NADP+ in the cytosol. 1,3-propanediol dehydrogenase, encoded by k141_653_31.
- N-acetylmuramate 6-phosphate + H2O → N-Acetyl-D-glucosamine 6-phosphate + D-Lactate in the cytosol. N-acetylmuramate 6-phosphate hydrolase (EC 4.2.1.126), no gene assigned.
- N-Acetyl-D-mannosamine 6-phosphate ⇌ N-Acetyl-D-glucosamine 6-phosphate in the cytosol. N-acetylmannosamine 6-phosphate epimerase (EC 5.1.3.9), no gene assigned.
- D-Glyceraldehyde + H+ + NADH ⇌ Glycerol + NAD+ in the cytosol. Alcohol dehydrogenase (glycerol) (EC 1.1.1.21, 1.1.1.72), encoded by k141_610_3 or k141_653_31.
- ATP + Glycerol → ADP + Glycerol 3-phosphate + H+ in the cytosol. Glycerol kinase (EC 2.7.1.30), encoded by k141_638_13.
- Glycerol 3-phosphate + H2O → Glycerol + Phosphate in the cytosol. Glycerol-3-phosphatase (EC 3.1.3.2, 3.1.3.21), encoded by k141_483_91.
- Butanol + NAD+ ⇌ Butanal + H+ + NADH in the cytosol. Alcohol dehydrogenase (butanol) (EC 1.1.1.-), encoded by k141_610_3 or k141_653_31.
- Butanal + H2O + NAD+ → Butyrate (n-C4:0) + 2 H+ + NADH in the cytosol. Aldehyde dehydrogenase (butanal, NAD), no gene assigned.
- Acetyl-CoA + Butyrate (n-C4:0) → Acetate + Butanoyl-CoA in the cytosol. Acetyl-CoA:butyrate-CoA transferase (EC 2.8.3.8), no gene assigned.
- Allantoate + 2 H2O + 2 H+ → CO2 + 2 Ammonium + (-)-Ureidoglycolate in the cytosol. Allantoate amidohydrolase (EC 3.5.3.9), encoded by k141_282_2.
- D-Altronate → 2-Dehydro-3-deoxy-D-gluconate + H2O in the cytosol. Altronate hydrolase (EC 4.2.1.7), encoded by k141_231_6.
- 2-Dehydro-3-deoxy-D-gluconate + ATP → 2-Dehydro-3-deoxy-D-gluconate 6-phosphate + ADP + H+ in the cytosol. 2-dehydro-3-deoxygluconokinase (EC 2.7.1.178, 2.7.1.45), no gene assigned.
- D Arabinose ⇌ D-Ribulose in the cytosol. L-fucose isomerase (EC 5.3.1.3), no gene assigned.
- L-ascorbate-6-phosphate + H2O → 3-keto-L-gulonate-6-phosphate + H+ in the cytosol. L-ascorbate 6-phosphate lactonase (EC 3.1.1.-), no gene assigned.
- 3-keto-L-gulonate-6-phosphate + H+ → CO2 + L-Xylulose 5-phosphate in the cytosol. 3-keto-L-gulonate 6-phosphate decarboxylase (EC 4.1.1.85), no gene assigned.
- L-Xylulose 5-phosphate → L-Ribulose 5-phosphate in the cytosol. L-xylulose 5-phosphate 3-epimerase (EC 5.-.-.-, 5.1.3.22), no gene assigned.
- L-Ribulose 5-phosphate ⇌ D-Xylulose 5-phosphate in the cytosol. L-ribulose-phosphate 4-epimerase (EC 5.1.3.4), encoded by k141_493_3.
- 2,3-diaminopropionate + H2O + H+ → 2 Ammonium + Pyruvate in the cytosol. 2,3-diaminopropionate amonnia lyase (EC 4.3.1.15), encoded by k141_743_16.
- Diacetylchitobiose-6-phosphate + H2O → N-Acetyl-D-glucosamine 6-phosphate + N-Acetyl-D-glucosamine in the cytosol. Diacetylchitobiose-6-phosphate hydrolase, no gene assigned.
- Dihydroxyacetone + Phosphoenolpyruvate → Dihydroxyacetone phosphate + Pyruvate in the cytosol. Dihydroxyacetone phosphotransferase (EC 2.7.1.121), encoded by k141_7_62 or (k141_7_62 and k141_7_63).
- L-Fuculose 1-phosphate ⇌ Dihydroxyacetone phosphate + L-Lactaldehyde in the cytosol. L-fuculose 1-phosphate aldolase (EC 4.1.2.17), encoded by k141_493_87.
- D-Tagatose 1,6-biphosphate ⇌ Dihydroxyacetone phosphate + Glyceraldehyde 3-phosphate in the cytosol. Tagatose-bisphosphate aldolase (EC 4.1.2.40), encoded by k141_278_1.
- 2,5-diketo-D-gluconate + H+ + NADPH → 2-Dehydro-L-gulonate + NADP+ in the cytosol. 2,5-diketo-D-gluconate reductase, encoded by k141_779_9.
- 2-Dehydro-L-gulonate + H+ + NADH → D-Gluconate + NAD+ in the cytosol. 2-Dehydro-L-gulonate reductase to gluconate (NADH), no gene assigned.
- ATP + D-Gluconate → 6-Phospho-D-gluconate + ADP + H+ in the cytosol. Gluconokinase (EC 2.7.1.12), encoded by k141_497_5.
- ATP + Deoxyribose → 2-Deoxy-D-ribose 5-phosphate + ADP + H+ in the cytosol. Deoxyribokinase (EC 2.7.1.15), no gene assigned.
- 2-Deoxy-D-ribose 5-phosphate → Acetaldehyde + Glyceraldehyde 3-phosphate in the cytosol. Deoxyribose-phosphate aldolase (EC 4.1.2.4), no gene assigned.
- Acetaldehyde + H2O + NADP+ → Acetate + 2 H+ + NADPH in the cytosol. Aldehyde dehydrogenase (acetaldehyde, NADP) (EC 1.2.1.-, 1.2.1.4, 1.2.1.5), encoded by k141_653_31.
- D-tartrate → H2O + Oxaloacetate in the cytosol. D(-)-tartrate dehydratase (EC 4.2.1.81), encoded by k141_225_3.
- D-Fructose 1-phosphate + H2O → D-Fructose + Phosphate in the cytosol. D-fructose 1-phosphate phosphatase, encoded by k141_493_2.
- ATP + D-Fructose → ADP + D-Fructose 6-phosphate + H+ in the cytosol. Hexokinase (D-fructose:ATP) (EC 2.7.1.1, 2.7.1.4), no gene assigned.
- D-Fructose 6-phosphate + H2O → D-Fructose + Phosphate in the cytosol. D-fructose 6-phosphate phosphatase, encoded by k141_493_2.
- NAD+ + D-Sorbitol 6-phosphate ⇌ D-Fructose 6-phosphate + H+ + NADH in the cytosol. Sorbitol-6-phosphate dehydrogenase (EC 1.1.1.140), no gene assigned.
- Glycerol 2-phosphate + H2O → Glycerol + Phosphate in the cytosol. Glycerol-2-phosphate phosphatase (EC 3.1.3.19), encoded by k141_140_7.
- D-Galactarate → 5-Dehydro-4-deoxy-D-glucarate + H2O in the cytosol. Galactarate dehydratase (EC 4.2.1.42), encoded by k141_231_6.
- 5-Dehydro-4-deoxy-D-glucarate → 2-Hydroxy-3-oxopropanoate + Pyruvate in the cytosol. 5-dehydro-4-deoxyglucarate aldolase (EC 4.1.2.20), no gene assigned.
- 2-Hydroxy-3-oxopropanoate + H+ + NADH ⇌ (R)-Glycerate + NAD+ in the cytosol. Tartronate semialdehyde reductase (EC 1.1.1.60), encoded by k141_79_4.
- Galactitol 1-phosphate + NAD+ ⇌ H+ + NADH + D-Tagatose 6-phosphate in the cytosol. Galactitol-1-phosphate dehydrogenase (EC 1.1.1.251), no gene assigned.
- ATP + D-Tagatose 6-phosphate → ADP + H+ + D-Tagatose 1,6-biphosphate in the cytosol. Phosphofructokinase (EC 2.7.1.11, 2.7.1.144, 2.7.1.56), no gene assigned.
- (3S)-3-Hydroxyadipyl-CoA + NAD+ ⇌ H+ + NADH + 3-Oxoadipyl-CoA in the cytosol. 3-hydroxyadipyl-CoA dehydrogenase (NAD+) (EC 1.1.1.157, 1.1.1.35), no gene assigned.
- H+ + Hydroxypyruvate + NADH → (R)-Glycerate + NAD+ in the cytosol. Hydroxypyruvate reductase (NADH) (EC 1.1.1.26, 1.1.1.29, 1.1.1.81), encoded by k141_643_93.
- H+ + Hydroxypyruvate + NADPH → (R)-Glycerate + NADP+ in the cytosol. Hydroxypyruvate reductase (NADPH) (EC 1.1.1.79, 1.1.1.81), encoded by k141_493_72.
- Myo-Inositol + O2 ⇌ D-Glucuronate + H2O + H+ in the cytosol. Myo-Inositol:oxygen oxidoreductase (EC 1.13.99.1), no gene assigned.
- H2O + Lactose → D-Galactose + D-Glucose in the periplasm. B-galactosidase (EC 3.2.1.108, 3.2.1.23), no gene assigned.
- D-Malate + NAD+ → CO2 + NADH + Pyruvate in the cytosol. Malate decarboxylating oxidoreductase (decarboxylating) (EC 1.1.1.83), encoded by k141_790_8.
- Maltoheptaose + Phosphate ⇌ D-Glucose 1-phosphate + Maltohexaose in the cytosol. Maltodextrin phosphorylase (maltoheptaose) (EC 2.4.1.1), no gene assigned.
- Maltopentaose + Phosphate ⇌ D-Glucose 1-phosphate + Maltotetraose in the cytosol. Maltodextrin phosphorylase (maltopentaose) (EC 2.4.1.1), no gene assigned.
- Maltohexaose + Phosphate ⇌ D-Glucose 1-phosphate + Maltopentaose in the cytosol. Maltodextrin phosphorylase (maltohexaose) (EC 2.4.1.1), no gene assigned.
- D-Glucose 1-phosphate ⇌ D-Glucose 6-phosphate in the cytosol. Phosphoglucomutase (EC 5.4.2.2, 5.4.2.5, 5.4.2.8), encoded by k141_283_6 or k141_493_2 or k141_493_59.
- Maltotetraose → Maltosyltrehalose in the cytosol. Maltooligosyltrehalose synthase (maltotetraose), no gene assigned.
- H2O + Maltosyltrehalose → Maltose + Trehalose in the cytosol. Maltooligosyltrehalose trehalohydrolase (maltosyltrehalose), no gene assigned.
- Phosphate + Trehalose → D-Glucose 1-phosphate + D-Glucose in the cytosol. TREP, no gene assigned.
- H+ + (S)-Methylmalonyl-CoA → CO2 + Propanoyl-CoA in the cytosol. Methylmalonyl-CoA decarboxylase (EC 4.1.1.41, 4.1.1.9), encoded by k141_493_90.
- Phosphate + Propanoyl-CoA → CoA + Propanoyl phosphate in the cytosol. Phosphate acetyltransferase (EC 2.3.1.222, 2.3.1.8), no gene assigned.
- 3-Methylbutanoic acid + Succinyl-CoA ⇌ Isovaleryl-CoA + Succinate in the cytosol. 3-oxoacid CoA-transferase (Succinyl-CoA: 3-methylbutanoate), no gene assigned.
- FAD + Isovaleryl-CoA ⇌ 3-Methylbut-2-enoyl-CoA + FADH2 in the cytosol. 3-Methylbutanoyl-CoA:(acceptor) 2,3-oxidoreductase (EC 1.3.8.4, 1.3.8.7, 1.3.99.10), no gene assigned.
- 2-Phosphoglycolate + H2O → Glycolate + Phosphate in the cytosol. Phosphoglycolate phosphatase (EC 3.1.3.18), encoded by k141_157_101 or k141_483_91 or k141_493_2.
- Glycolate + Ubiquinone-8 → Glyoxylate + Ubiquinol-8 in the cytosol. Glycolate oxidase, encoded by k141_613_3 or (k141_613_3 and k141_7_43).
- Glycolate + Menaquinone 8 → Glyoxylate + Menaquinol 8 in the cytosol. Glycolate oxidase, encoded by k141_613_3 or (k141_613_3 and k141_7_43).
- 2-Demethylmenaquinone 8 + Glycolate → 2-Demethylmenaquinol 8 + Glyoxylate in the cytosol. Glycolate oxidase, encoded by k141_613_3 or (k141_613_3 and k141_7_43).
- D-Mannose 1-phosphate ⇌ D-Mannose 6-phosphate in the cytosol. Phosphomannomutase (EC 5.4.2.8), encoded by k141_283_6 or k141_493_59.
- H+ + D-Lactaldehyde + NADPH → (R)-Propane-1,2-diol + NADP+ in the cytosol. Propane-1,2-diol:NADP+ 1-oxidoreductase (EC 1.1.1), encoded by k141_779_9.
- Alpha-D-Ribose 1-phosphate ⇌ Alpha-D-Ribose 5-phosphate in the cytosol. Phosphopentomutase (EC 5.4.2.2, 5.4.2.7), encoded by k141_283_6 or k141_493_59.
- H2O + Alpha-D-Ribose 5-phosphate → Phosphate + D-Ribose in the cytosol. Ribose 5-phosphate phosphatase, encoded by k141_493_2.
- H2O + D-Ribulose 5-phosphate → Phosphate + D-Ribulose in the cytosol. Ribulose-5-Phosphate Phosphatase, encoded by k141_493_2.
- H2O + Sucrose → D-Fructose + D-Glucose in the cytosol. Sucrose hydrolyzing enzyme (EC 2.4.1.10, 2.4.1.4, 2.4.1.9, 3.2.1.10, 3.2.1.20, 3.2.1.26, 3.2.1.48), no gene assigned.
- D-Altronate + NAD+ ⇌ H+ + NADH + D-Tagaturonate in the cytosol. Tagaturonate reductase (EC 1.1.1.58), no gene assigned.
- UDPglucose ⇌ UDPgalactose in the cytosol. UDPglucose 4-epimerase (EC 5.1.3.2), encoded by k141_325_9 or k141_330_4 or k141_341_14 or k141_79_24.
- FAD + Pentanoyl-CoA ⇌ FADH2 + Pent-2-enoyl-CoA in the cytosol. Acyl-CoA dehydrogenase (pentanoyl-CoA), no gene assigned.